superpathway of chorismate metabolism in an organism or community that the file does not name
Subsystem of B. stercoris H1 (complicatedZ/CGP), a genome-scale metabolic model of an organism or community that the file does not name. It holds 3 reactions and 3 genes.
The model file names no subsystems; reactions are grouped by the subsystem or pathway that their identifiers have in BiGG, VMH, KEGG or MetaCyc, so a group may be only a fragment of its pathway.

1. 1,4-dihydroxy-2-naphthoate octaprenyltransferase (rxn08333_c0), EC 2.5.1.74
   1-4-Dihydroxy-2-naphthoate + Farnesylfarnesylgeraniol => CO2 + PPi + 2-Demethylmenaquinol 8  (cytosol)
   Genes: DHLNFPBA_00298

2. S-adenosylmethione:2-demthylmenaquinole methyltransferase (menaquinone 8) (rxn08130_c0), EC 2.1.1.163
   S-Adenosyl-L-methionine + 2-Demethylmenaquinol 8 <=> S-Adenosyl-homocysteine + H+ + Menaquinol 8  (cytosol)
   Genes: DHLNFPBA_02278

3. GTP 7,8-8,9-dihydrolase (rxn00299_c0), EC 3.5.4.16
   H2O + GTP => Formate + H+ + 7,8-Dihydroneopterin 3'-triphosphate  (cytosol)
   Genes: DHLNFPBA_02343

Genes: DHLNFPBA_00298, DHLNFPBA_02343, DHLNFPBA_02278